One subsystem of Generic genome-scale metabolic model of Homo sapiens (WalhoutLab/eFPA), a genome-scale metabolic model of Homo sapiens: 170 reactions and 206 genes.

- H+ + leukotriene C4 → 5-L-gamma-glutamyl + LTD4 in the extracellular. Gamma-Glutamyltransferase (EC 2.3.2.2), encoded by GGT5 or GGT1 or GGTLC2 or GGT7 or ENSG00000133475 or GGTLC1 or GGT6. PMID 6122208.
- H2O + LTD4 → glycine + leukotriene E4 in the extracellular. Membrane Dipeptidase (EC 3.4.13.19), encoded by DPEP1 or DPEP3 or DPEP2. PMID 3563417, 6293969.
- CoA + H+ + N-acetyl-LTE4 ⇌ acetyl-CoA + leukotriene E4 in the cytosol. HMR_1088 (EC 2.3.1.-), encoded by ZDHHC6 or HHAT or LPCAT2 or NAT14 or SH3GLB1 or ZDHHC8 or PNPLA3 or NAA10 or PORCN or ZDHHC15 or PLA2G15 or ZDHHC2 or YKT6 or NAT9 or NAA40 or LPCAT3 or NAA50 or NAA60 or LPGAT1 or MBOAT7 or PLAAT2 or NAT10 or ZDHHC4 or ESCO1 or MBOAT2 or NAT8 or LIPT1 or LPCAT1 or ZDHHC7 or ZDHHC5 or ZDHHC1 or ZDHHC12 or ZDHHC3 or ZDHHC19 or NAT16 or ZDHHC16 or ESCO2 or MBOAT1 or LCLAT1 or NAA20 or ZDHHC24 or ZDHHC14 or ZDHHC21 or LPCAT4 or ZDHHC13 or ZDHHC22 or MBOAT4 or ZDHHC20 or DGAT2L6 or ZDHHC23 or SATL1 or ZDHHC17 or ZDHHC9 or ZDHHC11 or GLYATL3 or ZDHHC18 or ZDHHC11B or NAA80. PMID 9870464, 9755286, 10833489, 9526099.
- H+ + leukotriene E4 → 11-trans-LTE4 in the cytosol. HMR_1087, no gene assigned.
- CoA + H+ + N-acetyl-LTE4 ⇌ acetyl-CoA + leukotriene E4 in the nucleus. HMR_1091 (EC 2.3.1.-), encoded by ZDHHC6 or HHAT or LPCAT2 or NAT14 or SH3GLB1 or ZDHHC8 or PNPLA3 or NAA10 or PORCN or ZDHHC15 or PLA2G15 or ZDHHC2 or YKT6 or NAT9 or NAA40 or LPCAT3 or NAA50 or NAA60 or LPGAT1 or MBOAT7 or PLAAT2 or NAT10 or ZDHHC4 or ESCO1 or MBOAT2 or NAT8 or LIPT1 or LPCAT1 or ZDHHC7 or ZDHHC5 or ZDHHC1 or ZDHHC12 or ZDHHC3 or ZDHHC19 or NAT16 or ZDHHC16 or ESCO2 or MBOAT1 or LCLAT1 or NAA20 or ZDHHC24 or ZDHHC14 or ZDHHC21 or LPCAT4 or ZDHHC13 or ZDHHC22 or MBOAT4 or ZDHHC20 or DGAT2L6 or ZDHHC23 or SATL1 or ZDHHC17 or ZDHHC9 or ZDHHC11 or GLYATL3 or ZDHHC18 or ZDHHC11B or NAA80. PMID 9870464, 9755286, 10833489, 9526099.
- 5,6-epoxytetraene + H2O + NADP+ ⇌ H+ + leukotriene A4 + NADPH + O2 in the cytosol. HMR_1093 (EC 1.13.11.31, 1.13.11.34), encoded by ALOX5 or ALOX12. PMID 10224163, 9870464, 11323741.
- H2O + leukotriene A4 → leukotriene B4 in the cytosol. HMR_1080 (EC 3.3.2.6, 3.4.11.6), encoded by LTA4H or RNPEP. PMID 6490615, 2995393.
- leukotriene B4 + NAD+ → 12-keto-LTB4 + H+ + NADH in the cytosol. HMR_1100 (EC 1.1.1.184), encoded by DHRS4 or CBR1 or CBR3. PMID 9862787, 11368003, 9799565.
- 12-keto-LTB4 + H+ + NADPH + O2 → 12-oxo-20-hydroxy-LTB4 + H2O + NADP+ in the cytosol. HMR_1107 (EC 1.14.13.30), encoded by CYP4F11 or CYP4F22 or CYP4F2 or CYP4F8 or CYP4F3. PMID 9799565, 9862787, 11368003.
- 12-oxo-20-hydroxy-LTB4 + H+ + NADPH + O2 → 12-oxo-20-dihydroxy-LTB4 + H2O + NADP+ in the cytosol. HMR_1109 (EC 1.14.13.30), encoded by CYP4F11 or CYP4F22 or CYP4F2 or CYP4F8 or CYP4F3. PMID 9799565, 9862787, 11368003.
- 12-oxo-20-dihydroxy-LTB4 + H+ + NADPH + O2 → 12-oxo-20-trihydroxy-LTB4 + H2O + NADP+ in the cytosol. HMR_1111 (EC 1.14.13.30), encoded by CYP4F11 or CYP4F22 or CYP4F2 or CYP4F8 or CYP4F3. PMID 9799565, 9862787, 11368003.
- 12-oxo-20-carboxy-LTB4 + H+ + H2O ⇌ 12-oxo-20-trihydroxy-LTB4 in the cytosol. HMR_1114, no gene assigned. PMID 9799565, 9862787, 11368003.
- 12,20-dioxo-LTB4 + H2O ⇌ 12-oxo-20-dihydroxy-LTB4 in the cytosol. HMR_1113, no gene assigned. PMID 9799565, 9862787, 11368003.
- 12-keto-LTB4 + GSH ⇌ 12-oxo-c-LTB3 in the cytosol. HMR_1119 (EC 2.5.1.18), encoded by MGST1 or GSTO2 or GSTP1 or MGST2 or GSTT2 or GSTZ1 or GSTT2B or GSTM1 or GSTM5 or GSTM3 or MGST3 or PTGES or GSTO1 or HPGDS or GSTM4 or GSTA4 or GSTA3 or GSTA5 or GSTK1 or GSTM2 or GSTA1 or GSTA2. PMID 8244977.
- 10,11-dihydro-12R-hydroxy-LTC4 + NADP+ ⇌ 12-oxo-c-LTB3 + H+ + NADPH in the cytosol. HMR_1123 (EC 1.1.1.184), encoded by DHRS4 or CBR1 or CBR3. PMID 8244977.
- 12-keto-LTB4 + H+ + NADH → 10,11-dihydro-12-oxo-LTB4 + NAD+ in the cytosol. HMR_1228 (EC 1.3.1.-), encoded by PTGR1 or HSD17B12 or TECRL. PMID 9862787, 8244977.
- 10,11-dihydro-12-oxo-LTB4 + H+ + NADPH → 10,11-dihydro-LTB4 + NADP+ in the cytosol. HMR_1231 (EC 1.1.1.184), encoded by DHRS4 or CBR1 or CBR3. PMID 9862787, 8244977.
- 10,11-dihydro-LTB4 + H+ + NADPH + O2 → 20-OH-10,11-dihydro-LTB4 + H2O + NADP+ in the cytosol. HMR_1234 (EC 1.14.13.30), encoded by CYP4F11 or CYP4F22 or CYP4F2 or CYP4F8 or CYP4F3. PMID 9862787, 8244977.
- 20-OH-10,11-dihydro-LTB4 + H+ + NADPH + O2 → 10,11-dihydro-20-dihydroxy-LTB4 + H2O + NADP+ in the cytosol. HMR_1236 (EC 1.14.13.30), encoded by CYP4F11 or CYP4F22 or CYP4F2 or CYP4F8 or CYP4F3. PMID 9862787, 8244977.
- 10,11-dihydro-20-dihydroxy-LTB4 + H+ + NADPH + O2 → 10,11-dihydro-20-trihydroxy-LTB4 + H2O + NADP+ in the cytosol. HMR_1238 (EC 1.14.13.30), encoded by CYP4F11 or CYP4F22 or CYP4F2 or CYP4F8 or CYP4F3. PMID 9862787, 8244977.
- 10,11-dihydro-20-trihydroxy-LTB4 ⇌ 20-COOH-10,11-dihydro-LTB4 + H+ + H2O in the cytosol. HMR_1241, no gene assigned.
- 20-COOH-10,11-dihydro-LTB4 + NADP+ → 20-COOH-LTB4 + H+ + NADPH in the cytosol. HMR_1244 (EC 1.1.1.184), encoded by DHRS4 or CBR1 or CBR3. PMID 9862787, 8847485.
- 20-COOH-LTB4 + 2 H+ + NADH ⇌ 20-oxo-LTB4 + H2O + NAD+ in the cytosol. HMR_1132 (EC 1.2.1.3), encoded by ALDH3A2 or ALDH2 or ALDH1B1 or ALDH9A1 or ALDH7A1. PMID 9799565, 9862787, 11368003.
- 20-OH-LTB4 + NAD+ ⇌ 20-oxo-LTB4 + H+ + NADH in the cytosol. Alcohol Dehydrogenase (EC 1.1.1.1), encoded by ADHFE1 or ADH6 or ADH1A or ADH7 or ADH1B or ADH5 or ADH4 or ADH1C. PMID 9862787, 11368003, 9799565.
- 20-COOH-LTB4 + ATP + CoA ⇌ 20-CoA-20-oxo-LTB4 + AMP + PPi in the cytosol. HMR_1248 (EC 6.2.1.3), encoded by ACSL4 or ACSBG1 or ACSL3 or ACSBG2 or SLC27A2 or ACSL1 or ACSL6 or ACSL5 or MEIKIN. PMID 9784915.
- 10,11-dihydro-LTB4-CoA + AMP + PPi ⇌ 10,11-dihydro-LTB4 + ATP + CoA in the cytosol. HMR_1263 (EC 6.2.1.3), encoded by ACSL4 or ACSBG1 or ACSL3 or ACSBG2 or SLC27A2 or ACSL1 or ACSL6 or ACSL5 or MEIKIN. PMID 9784915.
- 10,11-dihydro-12-epi-LTB4 ⇌ 10,11-dihydro-LTB4 in the cytosol. HMR_1285, no gene assigned. PMID 9862787, 8244977.
- 10,11-dihydro-12-epi-LTB4 + NADP+ ⇌ 10,11-dihydro-12-oxo-LTB4 + H+ + NADPH in the cytosol. Carbonyl Reductase (NADPH) (EC 1.1.1.184), encoded by DHRS4 or CBR1 or CBR3.
- H+ + leukotriene B4 + NADPH + O2 → 20-OH-LTB4 + H2O + NADP+ in the cytosol. Leukotriene-B4 20-Monooxygenase (EC 1.14.13.30), encoded by CYP4F11 or CYP4F22 or CYP4F2 or CYP4F8 or CYP4F3.
- 20-OH-LTB4 + H+ + NADPH + O2 → 20-dihydroxy-LTB4 + H2O + NADP+ in the cytosol. HMR_1137 (EC 1.14.13.30), encoded by CYP4F11 or CYP4F22 or CYP4F2 or CYP4F8 or CYP4F3. PMID 9799565, 9862787, 11368003.
- 20-dihydroxy-LTB4 + H+ + NADPH + O2 → 20-trihydroxy-LTB4 + H2O + NADP+ in the cytosol. HMR_1139 (EC 1.14.13.30), encoded by CYP4F11 or CYP4F22 or CYP4F2 or CYP4F8 or CYP4F3. PMID 9799565, 9862787, 11368003.
- GSH + leukotriene A4 → leukotriene C4 in the cytosol. Leukotriene-C4 Synthase (EC 4.4.1.20), encoded by LTC4S. PMID 8052639, 7937884.
- H2O + leukotriene C4 → glutamate + LTD4 in the cytosol. HMR_4796 (EC 2.3.2.2), encoded by GGT5 or GGT1 or GGTLC2 or GGT7 or ENSG00000133475 or GGT6 or GGTLC3. PMID 1968061.
- H2O + leukotriene A4 → 12-epi-LTB4 in the cytosol. HMR_1092, no gene assigned.
- H+ + leukotriene A4 + NADPH + O2 → 5,6-epoxytetraene + H2O + NADP+ in the nucleus. HMR_1096 (EC 1.13.11.31, 1.13.11.34), encoded by ALOX5 or ALOX12. PMID 10224163, 9870464, 11323741.
- 13,14-dihydro-15-oxo-lipoxin A4 + NADP+ ⇌ 15-oxo-lipoxin A4 + H+ + NADPH in the cytosol. HMR_1098 (EC 1.1.1.-), encoded by HSD17B14 or HSD3B7 or DHRS2 or HTATIP2 or RDH10 or MDH1B or RDH12 or CBR4 or CTBP1 or RDH13 or BDH2 or HSD11B1L or SDR9C7 or SDR16C5 or HSD11B2 or SDR42E2 or SDR42E1 or WWOX or AKR1C1 or ADH5 or AKR1B10 or HSD17B11 or AKR1C4 or HSD17B8 or AKR1B15 or RDH14. PMID 10837478.
- 15-oxo-lipoxin A4 + H+ + NADH ⇌ lipoxin A4 + NAD+ in the cytosol. HMR_1097 (EC 1.1.1.141), encoded by HPGD.
- 13,14-dihydro-15-oxo-lipoxin A4 + H+ + NADPH ⇌ 13,14-dihydro-lipoxin A4 + NADP+ in the cytosol. HMR_1099 (EC 1.1.1.141), encoded by HPGD.
- leukotriene B4 + NAD+ → 12-keto-LTB4 + H+ + NADH in the mitochondria. HMR_1101 (EC 1.1.1.184), encoded by DHRS4 or CBR1 or CBR3. PMID 9862787, 11368003, 9799565.
- 12-keto-LTB4 + GSH ⇌ 12-oxo-c-LTB3 in the mitochondria. HMR_1120 (EC 2.5.1.18), encoded by MGST1 or GSTO2 or GSTP1 or MGST2 or GSTT2 or GSTZ1 or GSTT2B or GSTM1 or GSTM5 or GSTM3 or MGST3 or PTGES or GSTO1 or HPGDS or GSTM4 or GSTA4 or GSTA3 or GSTA5 or GSTK1 or GSTM2 or GSTA1 or GSTA2. PMID 8244977.
- 10,11-dihydro-12R-hydroxy-LTC4 + NADP+ ⇌ 12-oxo-c-LTB3 + H+ + NADPH in the mitochondria. HMR_1124 (EC 1.1.1.184), encoded by DHRS4 or CBR1 or CBR3. PMID 8244977.
- 12-keto-LTB4 + H+ + NADH → 10,11-dihydro-12-oxo-LTB4 + NAD+ in the mitochondria. HMR_1229 (EC 1.3.1.-), encoded by PTGR1 or HSD17B12 or TECRL. PMID 9862787, 8244977.
- 10,11-dihydro-12-oxo-LTB4 + H+ + NADPH → 10,11-dihydro-LTB4 + NADP+ in the mitochondria. HMR_1232 (EC 1.1.1.184), encoded by DHRS4 or CBR1 or CBR3. PMID 9862787, 8244977.
- 10,11-dihydro-LTB4-CoA + AMP + PPi ⇌ 10,11-dihydro-LTB4 + ATP + CoA in the mitochondria. HMR_1264 (EC 6.2.1.3), encoded by ACSL4 or ACSBG1 or ACSL3 or ACSBG2 or SLC27A2 or ACSL1 or ACSL6 or ACSL5 or MEIKIN. PMID 9784915.
- 10,11-dihydro-12-epi-LTB4 + NADP+ ⇌ 10,11-dihydro-12-oxo-LTB4 + H+ + NADPH in the mitochondria. HMR_1281 (EC 1.1.1.184), encoded by DHRS4 or CBR1 or CBR3.
- leukotriene B4 + NADP+ → 12-keto-LTB4 + H+ + NADPH in the mitochondria. Carbonyl Reductase (NADPH) (EC 1.1.1.184), encoded by DHRS4 or CBR1 or CBR3. PMID 7929234, 1326548.
- leukotriene B4 + NAD+ → 12-keto-LTB4 + H+ + NADH in the endoplasmic reticulum. HMR_1103 (EC 1.1.1.184), encoded by DHRS4 or CBR1 or CBR3. PMID 9862787, 11368003, 9799565.
- 12-keto-LTB4 + H+ + NADPH + O2 → 12-oxo-20-hydroxy-LTB4 + H2O + NADP+ in the endoplasmic reticulum. HMR_1108 (EC 1.14.13.30), encoded by CYP4F11 or CYP4F22 or CYP4F2 or CYP4F8 or CYP4F3. PMID 9799565, 9862787, 11368003.
- 12-oxo-20-hydroxy-LTB4 + H+ + NADPH + O2 → 12-oxo-20-dihydroxy-LTB4 + H2O + NADP+ in the endoplasmic reticulum. HMR_1110 (EC 1.14.13.30), encoded by CYP4F11 or CYP4F22 or CYP4F2 or CYP4F8 or CYP4F3. PMID 9799565, 9862787, 11368003.
- 12-oxo-20-dihydroxy-LTB4 + H+ + NADPH + O2 → 12-oxo-20-trihydroxy-LTB4 + H2O + NADP+ in the endoplasmic reticulum. HMR_1112 (EC 1.14.13.30), encoded by CYP4F11 or CYP4F22 or CYP4F2 or CYP4F8 or CYP4F3. PMID 9799565, 9862787, 11368003.
- 12-oxo-20-carboxy-LTB4 + H+ + H2O ⇌ 12-oxo-20-trihydroxy-LTB4 in the endoplasmic reticulum. HMR_1115, no gene assigned. PMID 9799565, 9862787, 11368003.
- 12-keto-LTB4 + GSH ⇌ 12-oxo-c-LTB3 in the endoplasmic reticulum. HMR_1121 (EC 2.5.1.18), encoded by MGST1 or GSTO2 or GSTP1 or MGST2 or GSTT2 or GSTZ1 or GSTT2B or GSTM1 or GSTM5 or GSTM3 or MGST3 or PTGES or GSTO1 or HPGDS or GSTM4 or GSTA4 or GSTA3 or GSTA5 or GSTK1 or GSTM2 or GSTA1 or GSTA2. PMID 8244977.
- leukotriene B4 + NADP+ → 12-keto-LTB4 + H+ + NADPH in the peroxisome. HMR_1105 (EC 1.1.1.184), encoded by DHRS4 or CBR1 or CBR3. PMID 7929234, 1326548.
- 12-keto-LTB4 + GSH ⇌ 12-oxo-c-LTB3 in the peroxisome. HMR_1122 (EC 2.5.1.18), encoded by MGST1 or GSTO2 or GSTP1 or MGST2 or GSTT2 or GSTZ1 or GSTT2B or GSTM1 or GSTM5 or GSTM3 or MGST3 or PTGES or GSTO1 or HPGDS or GSTM4 or GSTA4 or GSTA3 or GSTA5 or GSTK1 or GSTM2 or GSTA1 or GSTA2. PMID 8244977.
- 10,11-dihydro-12R-hydroxy-LTC4 + NADP+ ⇌ 12-oxo-c-LTB3 + H+ + NADPH in the peroxisome. HMR_1125 (EC 1.1.1.184), encoded by DHRS4 or CBR1 or CBR3. PMID 8244977.
- 12-keto-LTB4 + H+ + NADH → 10,11-dihydro-12-oxo-LTB4 + NAD+ in the peroxisome. HMR_1230 (EC 1.3.1.-), encoded by PTGR1 or HSD17B12 or TECRL. PMID 9862787, 8244977.
- 10,11-dihydro-12-oxo-LTB4 + H+ + NADPH → 10,11-dihydro-LTB4 + NADP+ in the peroxisome. HMR_1233 (EC 1.1.1.184), encoded by DHRS4 or CBR1 or CBR3. PMID 9862787, 8244977.
- 10,11-dihydro-LTB4-CoA + AMP + PPi ⇌ 10,11-dihydro-LTB4 + ATP + CoA in the peroxisome. HMR_1266 (EC 6.2.1.3), encoded by ACSL4 or ACSBG1 or ACSL3 or ACSBG2 or SLC27A2 or ACSL1 or ACSL6 or ACSL5 or MEIKIN. PMID 9784915.
- 10,11-dihydro-12-epi-LTB4 + NADP+ ⇌ 10,11-dihydro-12-oxo-LTB4 + H+ + NADPH in the peroxisome. HMR_1282 (EC 1.1.1.184), encoded by DHRS4 or CBR1 or CBR3.
- leukotriene B4 + NAD+ → 12-keto-LTB4 + H+ + NADH in the peroxisome. HMR_1106 (EC 1.1.1.184), encoded by DHRS4 or CBR1 or CBR3. PMID 9862787, 11368003, 9799565.
- 12-oxo-10,11-dihydro-20-COOH-LTB4 + NADP+ ⇌ 12-oxo-20-carboxy-LTB4 + H+ + NADPH in the cytosol. HMR_1116 (EC 1.1.1.184), encoded by DHRS4 or CBR1 or CBR3. PMID 8244977, 9862787.
- 12-oxo-10,11-dihydro-20-COOH-LTB4 + NADP+ ⇌ 12-oxo-20-carboxy-LTB4 + H+ + NADPH in the endoplasmic reticulum. HMR_1117 (EC 1.1.1.184), encoded by DHRS4 or CBR1 or CBR3. PMID 8244977, 9862787.
- H+ + leukotriene B4 + NADPH + O2 → 20-OH-LTB4 + H2O + NADP+ in the mitochondria. Leukotriene-B4 20-Monooxygenase (EC 1.14.13.30), encoded by CYP4F11 or CYP4F22 or CYP4F2 or CYP4F8 or CYP4F3.
- 20-OH-LTB4 + NAD+ ⇌ 20-oxo-LTB4 + H+ + NADH in the mitochondria. HMR_1130 (EC 1.1.1.1), encoded by ADHFE1 or ADH6 or ADH1A or ADH7 or ADH1B or ADH5 or ADH4 or ADH1C. PMID 9862787, 11368003, 9799565.
- 20-COOH-LTB4 + 2 H+ + NADH ⇌ 20-oxo-LTB4 + H2O + NAD+ in the mitochondria. HMR_1133 (EC 1.2.1.3), encoded by ALDH3A2 or ALDH2 or ALDH1B1 or ALDH9A1 or ALDH7A1. PMID 9799565, 9862787, 11368003.
- H+ + leukotriene B4 + NADPH + O2 → 20-OH-LTB4 + H2O + NADP+ in the endoplasmic reticulum. HMR_1128 (EC 1.14.13.30), encoded by CYP4F11 or CYP4F22 or CYP4F2 or CYP4F8 or CYP4F3.
- 20-OH-LTB4 + NAD+ ⇌ 20-oxo-LTB4 + H+ + NADH in the endoplasmic reticulum. HMR_1131 (EC 1.1.1.1), encoded by ADHFE1 or ADH6 or ADH1A or ADH7 or ADH1B or ADH5 or ADH4 or ADH1C. PMID 9862787, 11368003, 9799565.
- 20-COOH-LTB4 + 2 H+ + NADH ⇌ 20-oxo-LTB4 + H2O + NAD+ in the endoplasmic reticulum. HMR_1134 (EC 1.2.1.3), encoded by ALDH3A2 or ALDH2 or ALDH1B1 or ALDH9A1 or ALDH7A1. PMID 9799565, 9862787, 11368003.
- 20-dihydroxy-LTB4 ⇌ 20-oxo-LTB4 + H2O in the endoplasmic reticulum. HMR_1136, no gene assigned. PMID 9799565, 9862787, 11368003.
- 20-OH-LTB4 + H+ + NADPH + O2 → 20-dihydroxy-LTB4 + H2O + NADP+ in the endoplasmic reticulum. HMR_1138 (EC 1.14.13.30), encoded by CYP4F11 or CYP4F22 or CYP4F2 or CYP4F8 or CYP4F3. PMID 9799565, 9862787, 11368003.
- 20-dihydroxy-LTB4 + H+ + NADPH + O2 → 20-trihydroxy-LTB4 + H2O + NADP+ in the endoplasmic reticulum. HMR_1140 (EC 1.14.13.30), encoded by CYP4F11 or CYP4F22 or CYP4F2 or CYP4F8 or CYP4F3. PMID 9799565, 9862787, 11368003.
- 20-COOH-LTB4 + H+ + H2O ⇌ 20-trihydroxy-LTB4 in the endoplasmic reticulum. HMR_1142, no gene assigned. PMID 9799565, 9862787, 11368003.
- 5-oxo-6-trans-LTB4 + H+ + NADPH ⇌ 6-trans-LTB4 + NADP+ in the cytosol. HMR_1146 (EC 1.1.1.184), encoded by DHRS4 or CBR1 or CBR3. PMID 9694844.
- 5-oxo-6-trans-LTB4 + H+ + NADPH ⇌ 6-trans-LTB4 + NADP+ in the mitochondria. HMR_1147 (EC 1.1.1.184), encoded by DHRS4 or CBR1 or CBR3. PMID 9694844.
- 5-oxo-6-trans-LTB4 + H+ + NADPH ⇌ 6-trans-LTB4 + NADP+ in the peroxisome. HMR_1148 (EC 1.1.1.184), encoded by DHRS4 or CBR1 or CBR3. PMID 9694844.
- 5-oxo-6-trans-LTB4 + H+ + NADPH ⇌ 6,7-dihydro-5-oxo-LTB4 + NADP+ in the cytosol. HMR_1149, encoded by CYP3A43 or CYP2D6 or CYP3A5 or CYP2C18 or CYP2E1 or CYP2J2 or CYP19A1 or CYP1B1 or CYP2C9 or CYP2C8 or CYP1A1 or CYP1A2 or CYP4B1 or CYP2U1 or CYP3A4 or CYP3A7 or CYP2S1 or CYP4F11 or CYP4Z1 or CYP4F12 or CYP4X1 or CYP4F8 or CYP2B6 or CYP2F1 or CYP2A13 or CYP2A7 or CYP2A6 or CYP3A7-CYP3A51P.
- 6,7-dihydro-5-oxo-LTB4 + H+ + NADPH ⇌ 6,7-dihydro-LTB4 + NADP+ in the cytosol. HMR_1153 (EC 1.14.14.1), encoded by CYP3A43 or CYP2D6 or CYP3A5 or CYP2C18 or CYP2E1 or CYP2J2 or CYP19A1 or CYP1B1 or CYP2C9 or CYP2C8 or CYP1A1 or CYP1A2 or CYP4B1 or CYP2U1 or CYP3A4 or CYP3A7 or CYP2C19 or CYP2S1 or CYP4F11 or CYP4Z1 or CYP4F12 or CYP4X1 or CYP4F8 or CYP2B6 or CYP2F1 or CYP2A13 or CYP2A7 or CYP2A6 or CYP3A7-CYP3A51P. PMID 9694844.
- 5-oxo-12(R)-hydroxy-eicosa-(8E,10E,14Z)-trienoyl-CoA + AMP + PPi ⇌ 6,7-dihydro-5-oxo-LTB4 + ATP + CoA in the cytosol. HMR_1157 (EC 6.2.1.3), encoded by ACSL4 or ACSBG1 or ACSL3 or ACSBG2 or SLC27A2 or ACSL1 or ACSL6 or ACSL5 or MEIKIN. PMID 9784915.
- 5-oxo-6-trans-LTB4 + H+ + NADPH ⇌ 6,7-dihydro-5-oxo-LTB4 + NADP+ in the mitochondria. HMR_1150, encoded by CYP3A43 or CYP2D6 or CYP3A5 or CYP2C18 or CYP2E1 or CYP2J2 or CYP19A1 or CYP1B1 or CYP2C9 or CYP2C8 or CYP1A1 or CYP1A2 or CYP4B1 or CYP2U1 or CYP3A4 or CYP3A7 or CYP2S1 or CYP4F11 or CYP4Z1 or CYP4F12 or CYP4X1 or CYP4F8 or CYP2B6 or CYP2F1 or CYP2A13 or CYP2A7 or CYP2A6 or CYP3A7-CYP3A51P.
- 6,7-dihydro-5-oxo-LTB4 + H+ + NADPH ⇌ 6,7-dihydro-LTB4 + NADP+ in the mitochondria. HMR_1154 (EC 1.14.14.1), encoded by CYP3A43 or CYP2D6 or CYP3A5 or CYP2C18 or CYP2E1 or CYP2J2 or CYP19A1 or CYP1B1 or CYP2C9 or CYP2C8 or CYP1A1 or CYP1A2 or CYP4B1 or CYP2U1 or CYP3A4 or CYP3A7 or CYP2C19 or CYP2S1 or CYP4F11 or CYP4Z1 or CYP4F12 or CYP4X1 or CYP4F8 or CYP2B6 or CYP2F1 or CYP2A13 or CYP2A7 or CYP2A6 or CYP3A7-CYP3A51P. PMID 9694844.
- 5-oxo-12(R)-hydroxy-eicosa-(8E,10E,14Z)-trienoyl-CoA + AMP + PPi ⇌ 6,7-dihydro-5-oxo-LTB4 + ATP + CoA in the mitochondria. HMR_1158 (EC 6.2.1.3), encoded by ACSL4 or ACSBG1 or ACSL3 or ACSBG2 or SLC27A2 or ACSL1 or ACSL6 or ACSL5 or MEIKIN. PMID 9784915.
- 5-oxo-6-trans-LTB4 + H+ + NADPH ⇌ 6,7-dihydro-5-oxo-LTB4 + NADP+ in the endoplasmic reticulum. HMR_1151, encoded by CYP3A43 or CYP2D6 or CYP3A5 or CYP2C18 or CYP2E1 or CYP2J2 or CYP19A1 or CYP1B1 or CYP2C9 or CYP2C8 or CYP1A1 or CYP1A2 or CYP4B1 or CYP2U1 or CYP3A4 or CYP3A7 or CYP2S1 or CYP4F11 or CYP4Z1 or CYP4F12 or CYP4X1 or CYP4F8 or CYP2B6 or CYP2F1 or CYP2A13 or CYP2A7 or CYP2A6 or CYP3A7-CYP3A51P.
- 6,7-dihydro-5-oxo-LTB4 + H+ + NADPH ⇌ 6,7-dihydro-LTB4 + NADP+ in the endoplasmic reticulum. HMR_1155 (EC 1.14.14.1), encoded by CYP3A43 or CYP2D6 or CYP3A5 or CYP2C18 or CYP2E1 or CYP2J2 or CYP19A1 or CYP1B1 or CYP2C9 or CYP2C8 or CYP1A1 or CYP1A2 or CYP4B1 or CYP2U1 or CYP3A4 or CYP3A7 or CYP2C19 or CYP2S1 or CYP4F11 or CYP4Z1 or CYP4F12 or CYP4X1 or CYP4F8 or CYP2B6 or CYP2F1 or CYP2A13 or CYP2A7 or CYP2A6 or CYP3A7-CYP3A51P. PMID 9694844.
- 5-oxo-12(R)-hydroxy-eicosa-(8E,10E,14Z)-trienoyl-CoA + AMP + PPi ⇌ 6,7-dihydro-5-oxo-LTB4 + ATP + CoA in the endoplasmic reticulum. HMR_1159 (EC 6.2.1.3), encoded by ACSL4 or ACSBG1 or ACSL3 or ACSBG2 or SLC27A2 or ACSL1 or ACSL6 or ACSL5 or MEIKIN. PMID 9784915.
- 5-oxo-6-trans-LTB4 + H+ + NADPH ⇌ 6,7-dihydro-5-oxo-LTB4 + NADP+ in the peroxisome. HMR_1152, encoded by CYP3A43 or CYP2D6 or CYP3A5 or CYP2C18 or CYP2E1 or CYP2J2 or CYP19A1 or CYP1B1 or CYP2C9 or CYP2C8 or CYP1A1 or CYP1A2 or CYP4B1 or CYP2U1 or CYP3A4 or CYP3A7 or CYP2S1 or CYP4F11 or CYP4Z1 or CYP4F12 or CYP4X1 or CYP4F8 or CYP2B6 or CYP2F1 or CYP2A13 or CYP2A7 or CYP2A6 or CYP3A7-CYP3A51P.
- 6,7-dihydro-5-oxo-LTB4 + H+ + NADPH ⇌ 6,7-dihydro-LTB4 + NADP+ in the peroxisome. HMR_1156 (EC 1.14.14.1), encoded by CYP3A43 or CYP2D6 or CYP3A5 or CYP2C18 or CYP2E1 or CYP2J2 or CYP19A1 or CYP1B1 or CYP2C9 or CYP2C8 or CYP1A1 or CYP1A2 or CYP4B1 or CYP2U1 or CYP3A4 or CYP3A7 or CYP2C19 or CYP2S1 or CYP4F11 or CYP4Z1 or CYP4F12 or CYP4X1 or CYP4F8 or CYP2B6 or CYP2F1 or CYP2A13 or CYP2A7 or CYP2A6 or CYP3A7-CYP3A51P. PMID 9694844.
- 5-oxo-12(R)-hydroxy-eicosa-(8E,10E,14Z)-trienoyl-CoA + AMP + PPi ⇌ 6,7-dihydro-5-oxo-LTB4 + ATP + CoA in the peroxisome. HMR_1160 (EC 6.2.1.3), encoded by ACSL4 or ACSBG1 or ACSL3 or ACSBG2 or SLC27A2 or ACSL1 or ACSL6 or ACSL5 or MEIKIN. PMID 9784915.
- 5-oxo-12(R)-hydroxy-eicosa-(8E,10E,14Z)-trienoyl-CoA + O2 → 5-oxo-12(R)-hydroxy-eicosa-(2E,8E,10E,14Z)-tetraenoyl-CoA + H2O2 in the mitochondria. HMR_1161 (EC 1.3.3.6), encoded by ACOX3 or ACOX1. PMID 7649996.
- 5-oxo-12(R)-hydroxy-eicosa-(2E,8E,10E,14Z)-tetraenoyl-CoA + H2O → 3(S),12(R)-dihydroxy-5-oxo-eicosa-(8E,10E,14Z)-trienoyl-CoA in the mitochondria. HMR_1163 (EC 4.2.1.17), encoded by HADHA and EHHADH and ECHS1. PMID 7649996.
- 3(S),12(R)-dihydroxy-5-oxo-eicosa-(8E,10E,14Z)-trienoyl-CoA + NAD+ → 3,5-dioxo-12(R)-hydroxy-eicosa-(8E,10E,14Z)-trienoyl-CoA + H+ + NADH in the mitochondria. HMR_1165 (EC 1.1.1.35, 1.1.1.211), encoded by HSD17B10 and HADHA and HADH. PMID 7649996.
- 3,5-dioxo-12(R)-hydroxy-eicosa-(8E,10E,14Z)-trienoyl-CoA + CoA → 3-oxo-10(R)-hydroxy-octadeca-(6E,8E,12Z)-trienoyl-CoA + acetyl-CoA in the mitochondria. HMR_1167 (EC 2.3.1.16, 1.1.1.211), encoded by HADHA and HADHB and ACAA2. PMID 7649996.
- 3-oxo-10(R)-hydroxy-octadeca-(6E,8E,12Z)-trienoyl-CoA + H2O → 3-oxo-10(R)-hydroxy-octadeca-(6E,8E,12Z)-trienoate + CoA + H+ in the mitochondria. HMR_1170 (EC 3.1.2.2), encoded by ACOT7 or ACOT2 or BAAT or ACOT4 or ACOT1 or ACOT6. PMID 11673457.
- 5-oxo-12(R)-hydroxy-eicosa-(8E,10E,14Z)-trienoyl-CoA + O2 → 5-oxo-12(R)-hydroxy-eicosa-(2E,8E,10E,14Z)-tetraenoyl-CoA + H2O2 in the peroxisome. HMR_1162 (EC 1.3.3.6), encoded by ACOX3 or ACOX1. PMID 7649996.
- 5-oxo-12(R)-hydroxy-eicosa-(2E,8E,10E,14Z)-tetraenoyl-CoA + H2O → 3(S),12(R)-dihydroxy-5-oxo-eicosa-(8E,10E,14Z)-trienoyl-CoA in the peroxisome. HMR_1164 (EC 4.2.1.17), encoded by HADHA and EHHADH and ECI1 and ECI2. PMID 7649996.
- 3(S),12(R)-dihydroxy-5-oxo-eicosa-(8E,10E,14Z)-trienoyl-CoA + NAD+ → 3,5-dioxo-12(R)-hydroxy-eicosa-(8E,10E,14Z)-trienoyl-CoA + H+ + NADH in the peroxisome. HMR_1166 (EC 1.1.1.35, 1.1.1.211), encoded by ACAA1 and EHHADH and HSD17B4. PMID 7649996.
- 3,5-dioxo-12(R)-hydroxy-eicosa-(8E,10E,14Z)-trienoyl-CoA + CoA → 3-oxo-10(R)-hydroxy-octadeca-(6E,8E,12Z)-trienoyl-CoA + acetyl-CoA in the peroxisome. HMR_1168 (EC 2.3.1.16), encoded by ACAA1 and MYO5B. PMID 7649996.
- 3-oxo-10(R)-hydroxy-octadeca-(6E,8E,12Z)-trienoyl-CoA + H2O → 3-oxo-10(R)-hydroxy-octadeca-(6E,8E,12Z)-trienoate + CoA + H+ in the peroxisome. HMR_1171 (EC 3.1.2.2), encoded by ACOT7 or ACOT2 or BAAT or ACOT4 or ACOT1 or ACOT6. PMID 11673457.
- 5-oxo-(6E)-12-epi-LTB4 ⇌ 5-oxo-12-HETE in the cytosol. HMR_1186, no gene assigned. PMID 1326548, 7929234.
- 5-oxo-(6E)-12-epi-LTB4 + H+ + NADPH ⇌ 6-trans-12-epi-LTB4 + NADP+ in the cytosol. HMR_1190 (EC 1.1.1.184), encoded by DHRS4 or CBR1 or CBR3. PMID 9694844.
- 5-oxo-(6E)-12-epi-LTB4 + H+ + NADPH ⇌ 6-trans-12-epi-LTB4 + NADP+ in the mitochondria. HMR_1191 (EC 1.1.1.184), encoded by DHRS4 or CBR1 or CBR3. PMID 9694844.
- 5-oxo-(6E)-12-epi-LTB4 + H+ + NADPH ⇌ 6-trans-12-epi-LTB4 + NADP+ in the peroxisome. HMR_1192 (EC 1.1.1.184), encoded by DHRS4 or CBR1 or CBR3. PMID 9694844.
- 5-oxo-(6E)-12-epi-LTB4 + H+ + NADPH ⇌ 6,7-dihydro-5-oxo-12-epi-LTB4 + NADP+ in the cytosol. HMR_1193 (EC 1.14.14.1), encoded by CYP3A43 or CYP2D6 or CYP3A5 or CYP2C18 or CYP2E1 or CYP2J2 or CYP19A1 or CYP1B1 or CYP2C9 or CYP2C8 or CYP1A1 or CYP1A2 or CYP4B1 or CYP2U1 or CYP3A4 or CYP3A7 or CYP2C19 or CYP2S1 or CYP4F11 or CYP4Z1 or CYP4F12 or CYP4X1 or CYP4F8 or CYP2B6 or CYP2F1 or CYP2A13 or CYP2A7 or CYP2A6 or CYP3A7-CYP3A51P. PMID 9694844.
- 6,7-dihydro-12-epi-LTB4 + NADP+ ⇌ 6,7-dihydro-5-oxo-12-epi-LTB4 + H+ + NADPH in the cytosol. HMR_1197, no gene assigned.
- 5-oxo-12(S)-hydroxy-eicosa-(8E,10E,14Z)-trienoyl-CoA + AMP + PPi ⇌ 6,7-dihydro-5-oxo-12-epi-LTB4 + ATP + CoA in the cytosol. HMR_1200 (EC 6.2.1.3), encoded by ACSL4 or ACSBG1 or ACSL3 or ACSBG2 or SLC27A2 or ACSL1 or ACSL6 or ACSL5 or MEIKIN. PMID 9784915.
- 5-oxo-(6E)-12-epi-LTB4 + H+ + NADPH ⇌ 6,7-dihydro-5-oxo-12-epi-LTB4 + NADP+ in the mitochondria. HMR_1194 (EC 1.14.14.1), encoded by CYP3A43 or CYP2D6 or CYP3A5 or CYP2C18 or CYP2E1 or CYP2J2 or CYP19A1 or CYP1B1 or CYP2C9 or CYP2C8 or CYP1A1 or CYP1A2 or CYP4B1 or CYP2U1 or CYP3A4 or CYP3A7 or CYP2C19 or CYP2S1 or CYP4F11 or CYP4Z1 or CYP4F12 or CYP4X1 or CYP4F8 or CYP2B6 or CYP2F1 or CYP2A13 or CYP2A7 or CYP2A6 or CYP3A7-CYP3A51P. PMID 9694844.
- 6,7-dihydro-12-epi-LTB4 + NADP+ ⇌ 6,7-dihydro-5-oxo-12-epi-LTB4 + H+ + NADPH in the mitochondria. HMR_1198, no gene assigned.
- 5-oxo-12(S)-hydroxy-eicosa-(8E,10E,14Z)-trienoyl-CoA + AMP + PPi ⇌ 6,7-dihydro-5-oxo-12-epi-LTB4 + ATP + CoA in the mitochondria. HMR_1201 (EC 6.2.1.3), encoded by ACSL4 or ACSBG1 or ACSL3 or ACSBG2 or SLC27A2 or ACSL1 or ACSL6 or ACSL5 or MEIKIN. PMID 9784915.
- 5-oxo-(6E)-12-epi-LTB4 + H+ + NADPH ⇌ 6,7-dihydro-5-oxo-12-epi-LTB4 + NADP+ in the endoplasmic reticulum. HMR_1195 (EC 1.14.14.1), encoded by CYP3A43 or CYP2D6 or CYP3A5 or CYP2C18 or CYP2E1 or CYP2J2 or CYP19A1 or CYP1B1 or CYP2C9 or CYP2C8 or CYP1A1 or CYP1A2 or CYP4B1 or CYP2U1 or CYP3A4 or CYP3A7 or CYP2C19 or CYP2S1 or CYP4F11 or CYP4Z1 or CYP4F12 or CYP4X1 or CYP4F8 or CYP2B6 or CYP2F1 or CYP2A13 or CYP2A7 or CYP2A6 or CYP3A7-CYP3A51P. PMID 9694844.
- 5-oxo-12(S)-hydroxy-eicosa-(8E,10E,14Z)-trienoyl-CoA + AMP + PPi ⇌ 6,7-dihydro-5-oxo-12-epi-LTB4 + ATP + CoA in the endoplasmic reticulum. HMR_1202 (EC 6.2.1.3), encoded by ACSL4 or ACSBG1 or ACSL3 or ACSBG2 or SLC27A2 or ACSL1 or ACSL6 or ACSL5 or MEIKIN. PMID 9784915.
- 5-oxo-(6E)-12-epi-LTB4 + H+ + NADPH ⇌ 6,7-dihydro-5-oxo-12-epi-LTB4 + NADP+ in the peroxisome. HMR_1196 (EC 1.14.14.1), encoded by CYP3A43 or CYP2D6 or CYP3A5 or CYP2C18 or CYP2E1 or CYP2J2 or CYP19A1 or CYP1B1 or CYP2C9 or CYP2C8 or CYP1A1 or CYP1A2 or CYP4B1 or CYP2U1 or CYP3A4 or CYP3A7 or CYP2C19 or CYP2S1 or CYP4F11 or CYP4Z1 or CYP4F12 or CYP4X1 or CYP4F8 or CYP2B6 or CYP2F1 or CYP2A13 or CYP2A7 or CYP2A6 or CYP3A7-CYP3A51P. PMID 9694844.
- 6,7-dihydro-12-epi-LTB4 + NADP+ ⇌ 6,7-dihydro-5-oxo-12-epi-LTB4 + H+ + NADPH in the peroxisome. HMR_1199, no gene assigned.
- 5-oxo-12(S)-hydroxy-eicosa-(8E,10E,14Z)-trienoyl-CoA + AMP + PPi ⇌ 6,7-dihydro-5-oxo-12-epi-LTB4 + ATP + CoA in the peroxisome. HMR_1203 (EC 6.2.1.3), encoded by ACSL4 or ACSBG1 or ACSL3 or ACSBG2 or SLC27A2 or ACSL1 or ACSL6 or ACSL5 or MEIKIN. PMID 9784915.
- 5-oxo-12(S)-hydroxy-eicosa-(8E,10E,14Z)-trienoyl-CoA + O2 → 5-oxo-12(S)-hydroxy-eicosa-(2E,8E,10E,14Z)-tetraenoyl-CoA + H2O2 in the mitochondria. HMR_1204 (EC 1.3.3.6), encoded by ACOX3 or ACOX1. PMID 7649996.
- 5-oxo-12(S)-hydroxy-eicosa-(2E,8E,10E,14Z)-tetraenoyl-CoA + H2O → 3(S),12(S)-dihydroxy-5-oxo-eicosa-(8E,10E,14Z)-trienoyl-CoA in the mitochondria. HMR_1206 (EC 4.2.1.17), encoded by HADHA and EHHADH and ECHS1. PMID 7649996.
- 3(S),12(S)-dihydroxy-5-oxo-eicosa-(8E,10E,14Z)-trienoyl-CoA + NAD+ → 3,5-dioxo-12(S)-hydroxy-eicosa-(8E,10E,14Z)-trienoyl-CoA + H+ + NADH in the mitochondria. HMR_1208 (EC 1.1.1.35, 1.1.1.211), encoded by HSD17B10 and HADHA and HADH. PMID 7649996.
- 3,5-dioxo-12(S)-hydroxy-eicosa-(8E,10E,14Z)-trienoyl-CoA + CoA → 3-oxo-10(S)-hydroxy-octadeca-(6E,8E,12Z)-trienoyl-CoA + acetyl-CoA in the mitochondria. HMR_1210 (EC 2.3.1.16, 1.1.1.211), encoded by HADHA and HADHB and ACAA2. PMID 7649996.
- 3-oxo-10(S)-hydroxy-octadeca-(6E,8E,12Z)-trienoyl-CoA + H2O → 3-oxo-10(S)-hydroxy-octadeca-(6E,8E,12Z)-trienoate + CoA + H+ in the mitochondria. HMR_1212 (EC 3.1.2.2), encoded by ACOT7 or ACOT2 or BAAT or ACOT4 or ACOT1 or ACOT6. PMID 11673457.
- 5-oxo-12(S)-hydroxy-eicosa-(8E,10E,14Z)-trienoyl-CoA + O2 → 5-oxo-12(S)-hydroxy-eicosa-(2E,8E,10E,14Z)-tetraenoyl-CoA + H2O2 in the peroxisome. HMR_1205 (EC 1.3.3.6), encoded by ACOX3 or ACOX1. PMID 7649996.
- 5-oxo-12(S)-hydroxy-eicosa-(2E,8E,10E,14Z)-tetraenoyl-CoA + H2O → 3(S),12(S)-dihydroxy-5-oxo-eicosa-(8E,10E,14Z)-trienoyl-CoA in the peroxisome. HMR_1207 (EC 4.2.1.17), encoded by HADHA and EHHADH and ECI1 and ECI2. PMID 7649996.
- 3(S),12(S)-dihydroxy-5-oxo-eicosa-(8E,10E,14Z)-trienoyl-CoA + NAD+ → 3,5-dioxo-12(S)-hydroxy-eicosa-(8E,10E,14Z)-trienoyl-CoA + H+ + NADH in the peroxisome. HMR_1209 (EC 1.1.1.35, 1.1.1.211), encoded by ACAA1 and EHHADH and HSD17B4. PMID 7649996.
- 3,5-dioxo-12(S)-hydroxy-eicosa-(8E,10E,14Z)-trienoyl-CoA + CoA → 3-oxo-10(S)-hydroxy-octadeca-(6E,8E,12Z)-trienoyl-CoA + acetyl-CoA in the peroxisome. HMR_1211 (EC 2.3.1.16), encoded by ACAA1 and MYO5B. PMID 7649996.
- 3-oxo-10(S)-hydroxy-octadeca-(6E,8E,12Z)-trienoyl-CoA + H2O → 3-oxo-10(S)-hydroxy-octadeca-(6E,8E,12Z)-trienoate + CoA + H+ in the peroxisome. HMR_1213 (EC 3.1.2.2), encoded by ACOT7 or ACOT2 or BAAT or ACOT4 or ACOT1 or ACOT6. PMID 11673457.
- 20-COOH-10,11-dihydro-LTB4 + NADP+ → 20-COOH-LTB4 + H+ + NADPH in the mitochondria. HMR_1245 (EC 1.1.1.184), encoded by DHRS4 or CBR1 or CBR3. PMID 9862787, 8847485.
- 20-COOH-LTB4 + CoA + FAD + H2O + NAD+ → 18-COOH-LTB4 + acetyl-CoA + FADH2 + H+ + NADH in the mitochondria. HMR_1247, no gene assigned.
- 20-COOH-LTB4 + ATP + CoA ⇌ 20-CoA-20-oxo-LTB4 + AMP + PPi in the mitochondria. HMR_1249 (EC 6.2.1.3), encoded by ACSL4 or ACSBG1 or ACSL3 or ACSBG2 or SLC27A2 or ACSL1 or ACSL6 or ACSL5 or MEIKIN. PMID 9784915.
- 20-CoA-20-oxo-LTB4 + O2 → (18E)-20-oxo-20-CoA-LTB4 + H2O2 in the mitochondria. HMR_1253 (EC 1.3.3.6), encoded by ACOX3 or ACOX1. PMID 12054595.
- (18E)-20-oxo-20-CoA-LTB4 + H2O → 20-CoA-20-oxo-18r-hydroxy-LTB4 in the mitochondria. HMR_1255 (EC 4.2.1.17), encoded by HADHA and EHHADH and ECHS1. PMID 12054595.
- 20-CoA-20-oxo-18r-hydroxy-LTB4 + NAD+ → 18,20-dioxo-20-CoA-LTB4 + H+ + NADH in the mitochondria. HMR_1257 (EC 1.1.1.35, 1.1.1.211), encoded by HSD17B10 and HADHA and HADH. PMID 12054595.
- 18,20-dioxo-20-CoA-LTB4 + CoA → 18-CoA-18-oxo-dinor-LTB4 + acetyl-CoA in the mitochondria. HMR_1259 (EC 2.3.1.16, 1.1.1.211), encoded by HADHA and HADHB and ACAA2. PMID 12054595.
- 18-CoA-18-oxo-dinor-LTB4 + H2O → CoA + H+ + omega-carboxy-trinor-LTB4 in the mitochondria. HMR_1261 (EC 3.1.2.2), encoded by ACOT7 or ACOT2 or BAAT or ACOT4 or ACOT1 or ACOT6. PMID 11673457.
- 20-COOH-10,11-dihydro-LTB4 + NADP+ → 20-COOH-LTB4 + H+ + NADPH in the peroxisome. HMR_1246 (EC 1.1.1.184), encoded by DHRS4 or CBR1 or CBR3. PMID 9862787, 8847485.
- 20-COOH-LTB4 + ATP + CoA ⇌ 20-CoA-20-oxo-LTB4 + AMP + PPi in the peroxisome. HMR_1251 (EC 6.2.1.3), encoded by ACSL4 or ACSBG1 or ACSL3 or ACSBG2 or SLC27A2 or ACSL1 or ACSL6 or ACSL5 or MEIKIN. PMID 9784915.
- 20-CoA-20-oxo-LTB4 + O2 → (18E)-20-oxo-20-CoA-LTB4 + H2O2 in the peroxisome. HMR_1254 (EC 1.3.3.6), encoded by ACOX3 or ACOX1. PMID 12054595.
- (18E)-20-oxo-20-CoA-LTB4 + H2O → 20-CoA-20-oxo-18r-hydroxy-LTB4 in the peroxisome. HMR_1256 (EC 4.2.1.17), encoded by HADHA and EHHADH and ECI1 and ECI2. PMID 12054595.
- 20-CoA-20-oxo-18r-hydroxy-LTB4 + NAD+ → 18,20-dioxo-20-CoA-LTB4 + H+ + NADH in the peroxisome. HMR_1258 (EC 1.1.1.35, 1.1.1.211), encoded by ACAA1 and EHHADH and HSD17B4. PMID 12054595.
- 18,20-dioxo-20-CoA-LTB4 + CoA → 18-CoA-18-oxo-dinor-LTB4 + acetyl-CoA in the peroxisome. HMR_1260 (EC 2.3.1.16), encoded by ACAA1 and MYO5B. PMID 12054595.
- 18-CoA-18-oxo-dinor-LTB4 + H2O → CoA + H+ + omega-carboxy-trinor-LTB4 in the peroxisome. HMR_1262 (EC 3.1.2.2), encoded by ACOT7 or ACOT2 or BAAT or ACOT4 or ACOT1 or ACOT6. PMID 11673457.
- 20-COOH-LTB4 + ATP + CoA ⇌ 20-CoA-20-oxo-LTB4 + AMP + PPi in the endoplasmic reticulum. HMR_1250 (EC 6.2.1.3), encoded by ACSL4 or ACSBG1 or ACSL3 or ACSBG2 or SLC27A2 or ACSL1 or ACSL6 or ACSL5 or MEIKIN. PMID 9784915.
- 10,11-dihydro-LTB4-CoA + AMP + PPi ⇌ 10,11-dihydro-LTB4 + ATP + CoA in the endoplasmic reticulum. HMR_1265 (EC 6.2.1.3), encoded by ACSL4 or ACSBG1 or ACSL3 or ACSBG2 or SLC27A2 or ACSL1 or ACSL6 or ACSL5 or MEIKIN. PMID 9784915.
- 10,11-dihydro-LTB4 + H+ + NADPH + O2 → 20-OH-10,11-dihydro-LTB4 + H2O + NADP+ in the endoplasmic reticulum. HMR_1235 (EC 1.14.13.30), encoded by CYP4F11 or CYP4F22 or CYP4F2 or CYP4F8 or CYP4F3. PMID 9862787, 8244977.
- 20-OH-10,11-dihydro-LTB4 + H+ + NADPH + O2 → 10,11-dihydro-20-dihydroxy-LTB4 + H2O + NADP+ in the endoplasmic reticulum. HMR_1237 (EC 1.14.13.30), encoded by CYP4F11 or CYP4F22 or CYP4F2 or CYP4F8 or CYP4F3. PMID 9862787, 8244977.
- 10,11-dihydro-20-dihydroxy-LTB4 + H+ + NADPH + O2 → 10,11-dihydro-20-trihydroxy-LTB4 + H2O + NADP+ in the endoplasmic reticulum. HMR_1239 (EC 1.14.13.30), encoded by CYP4F11 or CYP4F22 or CYP4F2 or CYP4F8 or CYP4F3. PMID 9862787, 8244977.
- 10,11-dihydro-LTB4-CoA + O2 → 5(S),12(R)-dihydroxy-eicosa-2,8-trans-6,14-cis-tetraenoyl-CoA + H2O2 in the mitochondria. HMR_1270 (EC 1.3.3.6), encoded by ACOX3 or ACOX1. PMID 11368003, 9862787.
- 5(S),12(R)-dihydroxy-eicosa-2,8-trans-6,14-cis-tetraenoyl-CoA + H2O → 3(S),5(S),12(R)-trihydroxy-eicosa-8-trans-6,14-cis-trienoyl-CoA in the mitochondria. HMR_1272 (EC 4.2.1.17), encoded by HADHA and EHHADH and ECHS1. PMID 11368003, 9862787.
- 3(S),5(S),12(R)-trihydroxy-eicosa-8-trans-6,14-cis-trienoyl-CoA + NAD+ → 3-oxo-5(S),12(R)-dihydroxy-eicosa-8-trans-6,14-cis-trienoyl-CoA + H+ + NADH in the mitochondria. HMR_1274 (EC 1.1.1.35, 1.1.1.211), encoded by HSD17B10 and HADHA and HADH. PMID 11368003, 9862787.
- 3-oxo-5(S),12(R)-dihydroxy-eicosa-8-trans-6,14-cis-trienoyl-CoA + CoA → 3(S),10(R)-OH-octadeca-6-trans-4,12-cis-trienoyl-CoA + acetyl-CoA in the mitochondria. HMR_1276 (EC 2.3.1.16, 1.1.1.211), encoded by HADHA and HADHB and ACAA2. PMID 9862787, 11368003.
- 3(S),10(R)-OH-octadeca-6-trans-4,12-cis-trienoyl-CoA + H2O → 3(S),10(R)-OH-octadeca-6-trans-4,12-cis-trienoate + CoA + H+ in the mitochondria. HMR_1278 (EC 3.1.2.2), encoded by ACOT7 or ACOT2 or BAAT or ACOT4 or ACOT1 or ACOT6. PMID 11673457.
- 10,11-dihydro-LTB4-CoA + O2 → 5(S),12(R)-dihydroxy-eicosa-2,8-trans-6,14-cis-tetraenoyl-CoA + H2O2 in the peroxisome. HMR_1271 (EC 1.3.3.6), encoded by ACOX3 or ACOX1. PMID 11368003, 9862787.
- 5(S),12(R)-dihydroxy-eicosa-2,8-trans-6,14-cis-tetraenoyl-CoA + H2O → 3(S),5(S),12(R)-trihydroxy-eicosa-8-trans-6,14-cis-trienoyl-CoA in the peroxisome. HMR_1273 (EC 4.2.1.17), encoded by HADHA and EHHADH and ECI1 and ECI2. PMID 11368003, 9862787.
- 3(S),5(S),12(R)-trihydroxy-eicosa-8-trans-6,14-cis-trienoyl-CoA + NAD+ → 3-oxo-5(S),12(R)-dihydroxy-eicosa-8-trans-6,14-cis-trienoyl-CoA + H+ + NADH in the peroxisome. HMR_1275 (EC 1.1.1.35, 1.1.1.211), encoded by ACAA1 and EHHADH and HSD17B4. PMID 11368003, 9862787.
- 3-oxo-5(S),12(R)-dihydroxy-eicosa-8-trans-6,14-cis-trienoyl-CoA + CoA → 3(S),10(R)-OH-octadeca-6-trans-4,12-cis-trienoyl-CoA + acetyl-CoA in the peroxisome. HMR_1277 (EC 2.3.1.16), encoded by ACAA1 and MYO5B. PMID 9862787, 11368003.
- 3(S),10(R)-OH-octadeca-6-trans-4,12-cis-trienoyl-CoA + H2O → 3(S),10(R)-OH-octadeca-6-trans-4,12-cis-trienoate + CoA + H+ in the peroxisome. HMR_1279 (EC 3.1.2.2), encoded by ACOT7 or ACOT2 or BAAT or ACOT4 or ACOT1 or ACOT6. PMID 11673457.
- H+ + leukotriene E4 + NADPH + O2 → 20-hydroxy-LTE4 + H2O + NADP+ in the peroxisome. HMR_1287 (EC 1.14.13.34), no gene assigned. PMID 12054595.
- 20-hydroxy-LTE4 + NAD+ → 20-oxo-LTE4 + H+ + NADH in the peroxisome. HMR_1288 (EC 1.1.1.1), encoded by ADHFE1 or ADH6 or ADH1A or ADH7 or ADH1B or ADH5 or ADH4 or ADH1C. PMID 12054595.
- 20-oxo-LTE4 + H2O + NAD+ → 20-COOH-LTE4 + 2 H+ + NADH in the peroxisome. HMR_1289 (EC 1.2.1.3), encoded by ALDH3A2 or ALDH2 or ALDH1B1 or ALDH9A1 or ALDH7A1. PMID 12054595.
- 20-COOH-LTE4-CoA + AMP + PPi ⇌ 20-COOH-LTE4 + ATP + CoA in the peroxisome. HMR_1290 (EC 6.2.1.3), encoded by ACSL4 or ACSBG1 or ACSL3 or ACSBG2 or SLC27A2 or ACSL1 or ACSL6 or ACSL5 or MEIKIN. PMID 9784915.
- 20-COOH-LTE4-CoA + O2 → (18E)-20-oxo-20-CoA-LTE4 + H2O2 in the peroxisome. HMR_1291 (EC 1.3.3.6), encoded by ACOX3 or ACOX1. PMID 12054595.
- (18E)-20-oxo-20-CoA-LTE4 + H2O → 18(R)-hydroxy-20-oxo-20-CoA-LTE4 in the peroxisome. HMR_1292 (EC 4.2.1.17), encoded by HADHA and EHHADH and ECI1 and ECI2. PMID 12054595.
- 18(R)-hydroxy-20-oxo-20-CoA-LTE4 + NAD+ → 20-COOH-18-oxo-LTE4-CoA + H+ + NADH in the peroxisome. HMR_1293 (EC 1.1.1.35, 1.1.1.211), encoded by ACAA1 and EHHADH and HSD17B4. PMID 12054595.
- 20-COOH-18-oxo-LTE4-CoA + CoA → acetyl-CoA + omega-COOH-dinor-LTE4-CoA in the peroxisome. HMR_1294 (EC 2.3.1.16), encoded by ACAA1 and MYO5B. PMID 12054595.
- 18-COOH-LTE4 + CoA + H+ ⇌ H2O + omega-COOH-dinor-LTE4-CoA in the peroxisome. HMR_1295 (EC 3.1.2.2), encoded by ACOT7 or ACOT2 or BAAT or ACOT4 or ACOT1 or ACOT6. PMID 11673457.
- O2 + omega-COOH-dinor-LTE4-CoA → 18-COOH-(16E)-dinor-LTE5-CoA + H2O2 in the peroxisome. HMR_1296 (EC 1.3.3.6), encoded by ACAA1 or ACOX3 or ACOX1 or ACOX2. PMID 12054595.
- 18-COOH-(15E)-dinor-LTE4-CoA + NADP+ ⇌ 18-COOH-(16E)-dinor-LTE5-CoA + H+ + NADPH in the peroxisome. HMR_1297 (EC 1.3.1.34), encoded by DECR1 or DECR2. PMID 12054595.
- 16e-18-oxo-18-CoA-dinor-LTE4 ⇌ 18-COOH-(15E)-dinor-LTE4-CoA in the peroxisome. HMR_1298 (EC 5.3.3.8), encoded by HADHA and EHHADH and ECI1 and ECI2. PMID 12054595.
- 16e-18-oxo-18-CoA-dinor-LTE4 + H2O → 16(S)-hydroxy-18-oxo-18-CoA-LTE4 in the peroxisome. HMR_1299 (EC 4.2.1.17), encoded by HADHA and EHHADH and ECI1 and ECI2. PMID 12054595.
- 16(S)-hydroxy-18-oxo-18-CoA-LTE4 + NAD+ → 16,18-oxo-18-CoA-dinor-LTE4 + H+ + NADH in the peroxisome. HMR_1300 (EC 1.1.1.35, 1.1.1.211), encoded by ACAA1 and EHHADH and HSD17B4. PMID 12054595.
- 16e-18-oxo-18-CoA-dinor-LTE4 + CoA + H2O → acetyl-CoA + 5 H+ + omega-COOH-tetranor-LTE3-CoA in the peroxisome. HMR_1301 (EC 2.3.1.16), encoded by ACAA1 and MYO5B.
- H+ + H2O + omega-COOH-tetranor-LTE3-CoA → CoA + omega-COOH-tetranor-LTE3 in the peroxisome. HMR_1302 (EC 3.1.2.27, 2.3.1.65), encoded by ACOT8 or BAAT.
- 3 H+ + O2 + omega-COOH-tetranor-LTE3-CoA → (13E)-tetranor-16-oxo-16-CoA-LTE4 + H2O2 in the peroxisome. HMR_1303 (EC 1.3.3.6), encoded by ACOX3 or ACOX1.
- (13E)-tetranor-16-oxo-16-CoA-LTE4 + H2O → (13E)-tetranor-16-carboxy-LTE4 + CoA + H+ in the peroxisome. HMR_1304 (EC 3.1.2.2), encoded by ACOT7 or ACOT2 or BAAT or ACOT4 or ACOT1 or ACOT6. PMID 11673457.

Subsystem: Leukotriene metabolism